GCF_001421905 (apachecolab/GEM-Generation-Pipeline): Valine, leucine, and isoleucine metabolism
Organism: an organism or community that the file does not name
21 reactions and 21 genes.
The model file names no subsystems; reactions are grouped by the subsystem or pathway that their identifiers have in BiGG, VMH, KEGG or MetaCyc, so a group may be only a fragment of its pathway.

- L-Alanine + (S)-Methylmalonate semialdehyde <=> L-3-Amino-isobutanoate + Pyruvate in the cytosol. L 3 aminoisobutyrate transaminase, encoded by WP_056137563.1.
- 2-Oxobutanoate + H+ + Pyruvate => (S)-2-Aceto-2-hydroxybutanoate + CO2 in the cytosol. 2-aceto-2-hydroxybutanoate synthase (EC 2.2.1.6), encoded by WP_056143586.1 or WP_156368505.1 or (WP_026637011.1 and WP_056143586.1). Rhea 27654, 27655; KEGG R08648; MetaNetX MNXR95260.
- (S)-2-Aceto-2-hydroxybutanoate + H+ + Nicotinamide adenine dinucleotide phosphate - reduced <=> (R)-2,3-Dihydroxy-3-methylpentanoate + Nicotinamide adenine dinucleotide phosphate in the cytosol. Ketol-acid reductoisomerase (2-Acetolactate) (EC 1.1.1.86), encoded by WP_056143589.1. Rhea 13493, 13494; MetaNetX MNXR100902.
- (R)-2,3-Dihydroxy-3-methylpentanoate => (S)-3-Methyl-2-oxopentanoate + H2O in the cytosol. Dihydroxy-acid dehydratase (2,3-dihydroxy-3-methylpentanoate) (EC 4.2.1.9), encoded by WP_056138349.1 or WP_056141008.1 or WP_056144515.1. Rhea 27694, 27695; KEGG R05070; MetaNetX MNXR97359.
- H+ + 2 Pyruvate => (S)-2-Acetolactate + CO2 in the cytosol. Acetolactate synthase (EC 2.2.1.6), encoded by WP_056143586.1 or WP_156368505.1 or (WP_026637011.1 and WP_056143586.1). Rhea 25249, 25250; KEGG R00226; MetaNetX MNXR95271.
- (R)-2,3-Dihydroxy-3-methylbutanoate + Nicotinamide adenine dinucleotide phosphate <=> (S)-2-Acetolactate + H+ + Nicotinamide adenine dinucleotide phosphate - reduced in the cytosol. Ketol-acid reductoisomerase (2,3-dihydroxy-3-methylbutanoate) (EC 1.1.1.383, 1.1.1.86), encoded by WP_056143589.1. Rhea 22068, 22069; KEGG R04439; MetaNetX MNXR97523.
- 3-Methyl-2-oxobutanoate + L-Alanine <=> Pyruvate + L-Valine in the cytosol. Valine-pyruvate aminotransferase (EC 2.6.1.66), encoded by WP_056138856.1 or WP_056143881.1. Rhea 22912, 22913; KEGG R01215; MetaNetX MNXR105217.
- (S)-3-Hydroxyisobutyryl-CoA + H2O => 3-Hydroxy-2-methylpropanoate + Coenzyme A + H+ in the cytosol. 3-hydroxyisobutyryl-CoA hydrolase (EC 3.1.2.4), encoded by WP_056146869.1. MetaNetX MNXR137943.
- 2 Isobutyryl-CoA + O2 => 2 2-Methylprop-2-enoyl-CoA + 2 H2O in the cytosol. Acyl CoA dehydrogenase  isobutyryl CoA (EC 1.3.99.2), encoded by WP_056139032.1 or WP_056144384.1. MetaNetX MNXR95362.
- (R)-2,3-Dihydroxy-3-methylbutanoate => 3-Methyl-2-oxobutanoate + H2O in the cytosol. Dihydroxy-acid dehydratase (2,3-dihydroxy-3-methylbutanoate) (EC 4.2.1.9), encoded by WP_056138349.1 or WP_056141008.1 or WP_056144515.1. Rhea 24809, 24810; KEGG R04441; MetaNetX MNXR97358.
- 3-Methyl-2-oxobutanoate + Acetyl-CoA + H2O => 3-Carboxy-3-hydroxy-4-methylpentanoate + Coenzyme A + H+ in the cytosol. 2-isopropylmalate synthase (EC 2.3.3.13), encoded by WP_056138647.1. Rhea 21524, 21525; KEGG R01213; MetaNetX MNXR100879.
- 2-Isopropylmaleate + H2O <=> 3-Carboxy-3-hydroxy-4-methylpentanoate in the cytosol. 2-isopropylmalate hydratase (EC 4.2.1.33), encoded by WP_056140375.1 or (WP_019922670.1 and WP_056140375.1). Rhea 16293, 16294; KEGG R03968; MetaNetX MNXR100826.
- 3-Carboxy-2-hydroxy-4-methylpentanoate + Nicotinamide adenine dinucleotide => 3-Carboxy-4-methyl-2-oxopentanoate + H+ + Nicotinamide adenine dinucleotide - reduced in the cytosol. 3-isopropylmalate dehydrogenase (EC 1.1.1.85), encoded by WP_056140372.1 or WP_056145939.1. Rhea 10892, 10893; KEGG R04426; MetaNetX MNXR100878.
- 3-Carboxy-4-methyl-2-oxopentanoate + H+ => 4-Methyl-2-oxopentanoate + CO2 in the cytosol. 2-Oxo-4-methyl-3-carboxypentanoate decarboxylation (EC 1.1.1.85), spontaneous (no gene). Rhea 25078, 25079; KEGG R01652; MetaNetX MNXR102180.
- 4-Methyl-2-oxopentanoate + L-Glutamate => 2-Oxoglutarate + L-Leucine in the cytosol. Leucine transaminase (irreversible) (EC 2.6.1.42, 2.6.1.6, 2.6.1.67), no gene assigned. Rhea 18321, 18322; KEGG R01090; MetaNetX MNXR96229.
- 3-Carboxy-2-hydroxy-4-methylpentanoate <=> 2-Isopropylmaleate + H2O in the cytosol. 3-isopropylmalate dehydratase (EC 4.2.1.33), encoded by WP_056140375.1 or (WP_019922670.1 and WP_056140375.1). Rhea 10676, 10677; KEGG R04001; MetaNetX MNXR100827.
- 3-Methylbutanoic acid + ATP + Coenzyme A => AMP + Isovaleryl-CoA + Diphosphate in the cytosol. Isovaleryl CoA synthetase, encoded by WP_056139706.1.
- Flavin adenine dinucleotide oxidized + 2-methylbutanoyl-CoA => Trans-2-Methylbut-2-enoyl-CoA + Flavin adenine dinucleotide reduced + 4 H+ in the cytosol. MB2CFO, encoded by WP_056139032.1.
- 2-Methyl-3-oxopropanoate + Coenzyme A + Nicotinamide adenine dinucleotide => CO2 + Nicotinamide adenine dinucleotide - reduced + Propanoyl-CoA in the cytosol. Methylmalonate semialdehyde dehydrogenase (EC 1.2.1.27), encoded by WP_056137562.1. KEGG R00922; MetaNetX MNXR101662.
- L-Threonine => 2-Oxobutanoate + Ammonium in the cytosol. L-threonine deaminase (EC 4.3.1.19), encoded by WP_056141661.1. Rhea 22108, 22109; KEGG R00996; MetaNetX MNXR104714.
- 2-Oxobutanoate + Hydroxy ethyl Thiamin diphosphate => (S)-2-Aceto-2-hydroxybutanoate + Thiamine diphosphate in the cytosol. Isoleucine biosynthesi step i, encoded by WP_056143586.1 or WP_156368505.1. MetaNetX MNXR105294.

Genes: WP_056137563.1, WP_056146869.1, WP_056143586.1, WP_156368505.1, WP_026637011.1, WP_056139032.1, WP_056144384.1, WP_056138349.1, WP_056141008.1, WP_056144515.1, WP_056140372.1, WP_056145939.1, WP_056140375.1, WP_019922670.1, WP_056138647.1, WP_056139706.1, WP_056143589.1, WP_056137562.1, WP_056141661.1, WP_056138856.1, WP_056143881.1